ecoli (jotech/gapseq): dTDP-N-acetylthomosamine biosynthesis
Organism: an organism or community that the file does not name
4 reactions and 7 genes.

- Glucose-1-phosphate + TTP <=> PPi + dTDPglucose in the cytosol. dTTP:alpha-D-glucose-1-phosphate thymidylyltransferase (EC 2.7.7.24), encoded by NP_416543.1 or NP_418236.1.
- dTDPglucose => H2O + dTDP-4-oxo-6-deoxy-D-glucose in the cytosol. dTDPglucose 4,6-hydro-lyase (EC 4.2.1.46), encoded by NP_416545.1 or YP_026255.1.
- 2-Oxoglutarate + dTDP-4-amino-4,6-dideoxy-D-galactose <=> L-Glutamate + dTDP-4-oxo-6-deoxy-D-glucose in the cytosol. dTDP-4-amino-4,6-dideoxy-D-galactose:2-oxoglutarate aminotransferase (EC 2.6.1.59), no gene assigned.
- Acetyl-CoA + dTDP-4-amino-4,6-dideoxy-D-galactose => H+ + CoA + dTDP-4-acetamido-4,6-dideoxy-D-galactose in the cytosol. dTDP-4-amino-4,6-dideoxy-D-glucose acetyltransferase (EC 2.3.1.39), encoded by NP_415610.1 or NP_417226.1 or YP_026256.2.